ptrich_4.1_plastid_Thylakoid_Reconstruction_ComplexFix_070224 (samseaver/RNASeq_Enzyme_Abundance): Glycine, serine and threonine metabolism
Organism: an organism or community that the file does not name
14 reactions and 30 genes.
The model file names no subsystems; reactions are grouped by the subsystem or pathway that their identifiers have in BiGG, VMH, KEGG or MetaCyc, so a group may be only a fragment of its pathway.

1. Glycine:2-oxoglutarate aminotransferase (rxn00275_d0), EC 2.6.1.4, 2.6.1.44
   2-Oxoglutarate + Glycine <=> L-Glutamate + Glyoxalate  (d0)
   Genes: Potri.008G187400 or Potri.010G045100 or Potri.009G047700 or Potri.001G253300 or Potri.008G187400 or Potri.010G045100

2. 3-Phosphoserine:2-oxoglutarate aminotransferase (rxn02914_d0), EC 2.6.1.52
   2-Oxoglutarate + phosphoserine <=> L-Glutamate + 3-Phosphonooxypyruvate  (d0)
   Genes: Potri.005G099900

3. 3-Phospho-D-glycerate:NAD+ 2-oxidoreductase (rxn01101_d0), EC 1.1.1.95
   NAD + 3-Phosphoglycerate <=> 3-Phosphonooxypyruvate + NADH + H+  (d0)
   Genes: Potri.010G249600 or Potri.008G009500

4. ATP:L-aspartate 4-phosphotransferase (rxn00337_d0), EC 2.7.2.4
   ATP + L-Aspartate <=> 4-Phospho-L-aspartate + ADP  (d0)
   Genes: Potri.019G071700 or Potri.002G236800 or Potri.013G099500 or Potri.014G145700

5. L-Aspartate-4-semialdehyde:NADP+ oxidoreductase (phosphorylating) (rxn01643_d0), EC 1.2.1.11
   NADP + Phosphate + L-Aspartate4-semialdehyde <=> NADPH + H+ + 4-Phospho-L-aspartate  (d0)
   Genes: Potri.010G105300 or Potri.008G135700 or Potri.010G105000

6. L-O-Phosphoserine phosphohydrolase (rxn00420_d0), EC 3.1.3.3
   phosphoserine + H2O => L-Serine + Phosphate  (d0)
   Genes: Potri.012G066200

7. 5,10-Methylenetetrahydrofolate:glycine hydroxymethyltransferase (rxn00692_d0), EC 2.1.2.1
   5-10-Methylenetetrahydrofolate + H2O + Glycine <=> L-Serine + Tetrahydrofolate  (d0)
   Genes: Potri.001G212000 or Potri.002G109200 or Potri.002G090200 or Potri.005G170800 or Potri.010G254700 or Potri.008G002900 or Potri.006G232300

8. D-Glycerate:NADP+ 2-oxidoreductase (rxn01011_d0), EC 1.1.1.26, 1.1.1.29, 1.1.1.81
   Glycerate + NAD <=> Hydroxypyruvate + NADH + H+  (d0)
   Genes: Potri.004G175800

9. ATP:(R)-glycerate 3-phosphotransferase (rxn01102_d0), EC 2.7.1.31
   ATP + Glycerate <=> ADP + H+ + 3-Phosphoglycerate  (d0)
   Genes: Potri.001G177300 or Potri.003G058500

10. L-Homoserine:NAD+ oxidoreductase (rxn01301_d0), EC 1.1.1.3
   L-Homoserine + NAD <=> L-Aspartate4-semialdehyde + NADH + H+  (d0)
   Genes: Potri.019G071700 or Potri.013G099500

11. L-Homoserine:NADP+ oxidoreductase (rxn01302_d0), EC 1.1.1.3
   NADP + L-Homoserine <=> NADPH + H+ + L-Aspartate4-semialdehyde  (d0)
   Genes: Potri.019G071700 or Potri.013G099500

12. ATP:L-homoserine O-phosphotransferase (rxn19905_d0), EC 2.7.1.39
   ATP + L-Homoserine => ADP + H+ + O-Phospho-L-homoserine  (d0)
   Genes: Potri.009G168400 or Potri.004G207000

13. O-Phospho-L-homoserine phospho-lyase (adding water) (rxn01069_d0), EC 4.2.3.1, 4.2.99.2
   O-Phospho-L-homoserine + H2O => Phosphate + L-Threonine  (d0)
   Genes: Potri.003G033200 or Potri.001G199100

14. L-threonine ammonia-lyase (rxn00737_d0), EC 4.3.1.19
   L-Threonine => 2-Oxobutyrate + NH3  (d0)
   Genes: Potri.006G118400